Pathway: Pentose phosphate pathway - Salmonella enterica subsp. enterica serovar 4,[5],12:i:- 08-1736
KEGG pathway seen00030
Organism: Salmonella enterica subsp. enterica serovar 4,[5],12:i:- 08-1736 (Prokaryotes > Bacteria > Enterobacteria > Salmonella)
Derived from the reference map by orthology, which does not show that the pathway is active here.
Class: Metabolism > Carbohydrate metabolism

The pentose phosphate pathway is a process of glucose turnover that produces NADPH as reducing equivalents and pentoses as essential parts of nucleotides. There are two different phases in the pathway. One is irreversible oxidative phase in which glucose-6P is converted to ribulose-5P by oxidative decarboxylation, and NADPH is generated. The other is reversible non-oxidative phase in which phosphorylated sugars are interconverted to generate xylulose-5P, ribulose-5P, and ribose-5P. Phosphoribosyl pyrophosphate (PRPP) formed from ribose-5P is an activated compound used in the biosynthesis of histidine and purine/pyrimidine nucleotides. This pathway map also shows the Entner-Doudoroff pathway where 6-P-gluconate is dehydrated and then cleaved into pyruvate and glyceraldehyde-3P.

Pentose phosphate pathway (Pentose phosphate cycle) (module M00004, complete in this genome):
Step 1: beta-D-Glucose 6-phosphate => D-Glucono-1,5-lactone 6-phosphate. beta-D-Glucose 6-phosphate + NADP+ <=> D-Glucono-1,5-lactone 6-phosphate + NADPH + H+ (R02736, EC 1.1.1.363, 1.1.1.49). Catalysed by glucose-6-phosphate 1-dehydrogenase: SE451236_15375. Alternatively: beta-D-Glucose 6-phosphate + NAD+ <=> D-Glucono-1,5-lactone 6-phosphate + NADH + H+ (R10907, EC 1.1.1.363). Catalysed by glucose-6-phosphate 1-dehydrogenase: SE451236_15375.
Step 2: D-Glucono-1,5-lactone 6-phosphate => 6-Phospho-D-gluconate. D-Glucono-1,5-lactone 6-phosphate + H2O <=> 6-Phospho-D-gluconate (R02035, EC 3.1.1.31). Catalysed by 6-phosphogluconolactonase: SE451236_09955.
Step 3: 6-Phospho-D-gluconate => D-Ribulose 5-phosphate. 6-Phospho-D-gluconate + NADP+ <=> D-Ribulose 5-phosphate + CO2 + NADPH + H+ (R01528, EC 1.1.1.44). Catalysed by 6-phosphogluconate dehydrogenase: SE451236_16615. Alternatively: 6-Phospho-D-gluconate + NAD+ <=> D-Ribulose 5-phosphate + CO2 + NADH + H+ (R10221, EC 1.1.1.343). Catalysed by 6-phosphogluconate dehydrogenase: SE451236_16615.
Step 4: D-Ribulose 5-phosphate <=> D-Xylulose 5-phosphate (R01529, EC 5.1.3.1). Catalysed by ribulose-phosphate 3-epimerase: SE451236_00490, SE451236_03490.
Step 5: From the product of step 3: D-Ribulose 5-phosphate <=> D-Ribose 5-phosphate. D-Ribose 5-phosphate <=> D-Ribulose 5-phosphate (R01056, EC 5.3.1.6). Catalysed by ribose 5-phosphate isomerase A: SE451236_21425.
Step 6: D-Ribose 5-phosphate + D-Xylulose 5-phosphate <=> Sedoheptulose 7-phosphate + D-Glyceraldehyde 3-phosphate. Sedoheptulose 7-phosphate + D-Glyceraldehyde 3-phosphate <=> D-Ribose 5-phosphate + D-Xylulose 5-phosphate (R01641, EC 2.2.1.1). Catalysed by transketolase: SE451236_17895, SE451236_17900, SE451236_18595, SE451236_21495.
Step 7: Sedoheptulose 7-phosphate + D-Glyceraldehyde 3-phosphate <=> D-Erythrose 4-phosphate + D-Fructose 6-phosphate (R08575, EC 2.2.1.2). Catalysed by transaldolase: SE451236_06045, SE451236_18590.
Step 8: D-Erythrose 4-phosphate + D-Xylulose 5-phosphate <=> D-Fructose 6-phosphate + D-Glyceraldehyde 3-phosphate. D-Fructose 6-phosphate + D-Glyceraldehyde 3-phosphate <=> D-Erythrose 4-phosphate + D-Xylulose 5-phosphate (R01067, EC 2.2.1.1). Catalysed by transketolase: SE451236_17895, SE451236_17900, SE451236_18595, SE451236_21495.
Step 9: D-Fructose 6-phosphate <=> alpha-D-Glucose 6-phosphate. alpha-D-Glucose 6-phosphate <=> D-Fructose 6-phosphate (R13199, EC 5.3.1.9). Catalysed by glucose-6-phosphate isomerase: pgi (SE451236_04140).
Step 10: alpha-D-Glucose 6-phosphate <=> beta-D-Glucose 6-phosphate (R02739, EC 5.3.1.9). Catalysed by glucose-6-phosphate isomerase: pgi.

Entner-Doudoroff pathway, glucose-6P => glyceraldehyde-3P + pyruvate (module M00008, complete in this genome):
Step 1: beta-D-Glucose 6-phosphate => D-Glucono-1,5-lactone 6-phosphate. Reaction R02736 (SE451236_15375), as in step 1 of module M00004.
Step 2: D-Glucono-1,5-lactone 6-phosphate => 6-Phospho-D-gluconate. Reaction R02035 (SE451236_09955), as in step 2 of module M00004.
Step 3: 6-Phospho-D-gluconate => 2-Dehydro-3-deoxy-6-phospho-D-gluconate. 6-Phospho-D-gluconate <=> 2-Dehydro-3-deoxy-6-phospho-D-gluconate + H2O (R02036, EC 4.2.1.12). Catalysed by phosphogluconate dehydratase: SE451236_15370.
Step 4: 2-Dehydro-3-deoxy-6-phospho-D-gluconate <=> D-Glyceraldehyde 3-phosphate + Pyruvate (R05605, EC 4.1.2.14). Catalysed by 2-dehydro-3-deoxyphosphogluconate aldolase / (4S)-4-hydroxy-2-oxoglutarate aldolase: SE451236_15365; 2-dehydro-3-deoxy-phosphogluconate aldolase: SE451236_02080.

Formaldehyde assimilation, ribulose monophosphate pathway (module M00345, partly present):
Step 1: D-Ribulose 5-phosphate + Formaldehyde <=> D-arabino-Hex-3-ulose 6-phosphate. Reaction R05338. No gene is listed for this step.
Step 2: D-arabino-Hex-3-ulose 6-phosphate <=> D-Fructose 6-phosphate. Reaction R05339. No gene is listed for this step.
Step 3: D-Fructose 6-phosphate => D-Fructose 1,6-bisphosphate. ATP + D-Fructose 6-phosphate <=> ADP + D-Fructose 1,6-bisphosphate (R00756, EC 2.7.1.11). Catalysed by 6-phosphofructokinase 1: SE451236_00580; 6-phosphofructokinase 2: SE451236_12500.
Step 4: D-Fructose 1,6-bisphosphate <=> D-Glyceraldehyde 3-phosphate. D-Fructose 1,6-bisphosphate <=> Glycerone phosphate + D-Glyceraldehyde 3-phosphate (R01068, EC 4.1.2.13). Catalysed by fructose-bisphosphate aldolase, class II: SE451236_21455; fructose-bisphosphate aldolase, class I: SE451236_16905.

Further reactions:
D-Ribose 5-phosphate <=> 5-Phospho-alpha-D-ribose 1-diphosphate. ATP + D-Ribose 5-phosphate <=> AMP + 5-Phospho-alpha-D-ribose 1-diphosphate (R01049, EC 2.7.6.1). Catalysed by ribose-phosphate pyrophosphokinase: SE451236_14840.
2-Dehydro-3-deoxy-D-gluconate => 2-Dehydro-3-deoxy-6-phospho-D-gluconate. ATP + 2-Dehydro-3-deoxy-D-gluconate <=> ADP + 2-Dehydro-3-deoxy-6-phospho-D-gluconate (R01541, EC 2.7.1.45). Catalysed by 2-dehydro-3-deoxygluconokinase: SE451236_02855.
D-Fructose 1,6-bisphosphate => D-Fructose 6-phosphate. D-Fructose 1,6-bisphosphate + H2O <=> D-Fructose 6-phosphate + Orthophosphate (R00762, EC 3.1.3.11). Catalysed by fructose-1,6-bisphosphatase II: SE451236_00465; fructose-1,6-bisphosphatase I: SE451236_05105.
alpha-D-Glucose 6-phosphate <=> beta-D-Fructose 6-phosphate (R02740, EC 5.3.1.9). Catalysed by glucose-6-phosphate isomerase: pgi.
D-Gluconic acid => 6-Phospho-D-gluconate. ATP + D-Gluconic acid <=> ADP + 6-Phospho-D-gluconate (R01737, EC 2.7.1.12). Catalysed by gluconokinase: gntK (SE451236_03205), idnK (SE451236_05445).
D-Gluconic acid <=> 2-Keto-D-gluconic acid. D-Gluconic acid + NADP+ <=> 2-Keto-D-gluconic acid + NADPH + H+ (R01739, EC 1.1.1.215). Catalysed by glyoxylate/hydroxypyruvate/2-ketogluconate reductase: SE451236_02690.
D-Ribose <=> D-Ribose 5-phosphate. ATP + D-Ribose <=> ADP + D-Ribose 5-phosphate (R01051, EC 2.7.1.15). Catalysed by ribokinase: SE451236_01460, SE451236_01945.
alpha-D-Ribose 1-phosphate <=> D-Ribose 5-phosphate (R01057, EC 5.4.2.2, 5.4.2.7). Catalysed by phosphoglucomutase: SE451236_09515; phosphopentomutase: SE451236_05865.
2-Deoxy-D-ribose 1-phosphate <=> 2-Deoxy-D-ribose 5-phosphate (R02749, EC 5.4.2.7). Catalysed by phosphopentomutase: SE451236_05865.
2-Deoxy-D-ribose 5-phosphate <=> D-Glyceraldehyde 3-phosphate. 2-Deoxy-D-ribose 5-phosphate <=> D-Glyceraldehyde 3-phosphate + Acetaldehyde (R01066, EC 4.1.2.4). Catalysed by deoxyribose-phosphate aldolase: SE451236_05855.
Deoxyribose <=> 2-Deoxy-D-ribose 5-phosphate. 2-Deoxy-D-ribose 5-phosphate + ADP <=> Deoxyribose + ATP (R02750, EC 2.7.1.15). Catalysed by ribokinase: SE451236_01460, SE451236_01945.
D-Glucose => D-Glucono-1,5-lactone. D-Glucose + Ubiquinone <=> D-Glucono-1,5-lactone + Ubiquinol (R06620, EC 1.1.5.2). Catalysed by quinoprotein glucose dehydrogenase: SE451236_06865.
2-Amino-2-deoxy-D-gluconate => D-Glucosaminate-6-phosphate. 2-Amino-2-deoxy-D-gluconate + Protein N(pi)-phospho-L-histidine <=> D-Glucosaminate-6-phosphate + Protein histidine (R10407, EC 2.7.1.203). Catalysed by D-glucosaminate PTS system EIIA component: SE451236_02055; D-glucosaminate PTS system EIIB component: SE451236_02060; D-glucosaminate PTS system EIIC component: SE451236_02065; D-glucosaminate PTS system EIID component: SE451236_02070.
D-Glucosaminate-6-phosphate => 2-Dehydro-3-deoxy-6-phospho-D-gluconate. D-Glucosaminate-6-phosphate <=> 2-Dehydro-3-deoxy-6-phospho-D-gluconate + Ammonia (R10408, EC 4.3.1.29). Catalysed by D-glucosaminate-6-phosphate ammonia-lyase: SE451236_02075.

Compounds on the reference map, across all species:
Pyruvate; D-Glucose; D-Fructose 6-phosphate; D-Ribose 5-phosphate; D-Glyceraldehyde 3-phosphate; 5-Phospho-alpha-D-ribose 1-diphosphate; D-Ribose; 3-Phospho-D-glycerate; D-Glucono-1,5-lactone; D-Ribulose 5-phosphate; 2-Dehydro-3-deoxy-D-gluconate; beta-D-Glucose; D-Xylulose 5-phosphate; D-Gluconic acid; D-Glycerate; D-Erythrose 4-phosphate; 6-Phospho-D-gluconate; D-Fructose 1,6-bisphosphate; D-Glyceraldehyde; alpha-D-Ribose 1-phosphate; 2-Phospho-D-glycerate; alpha-D-Glucose 6-phosphate; 2-Deoxy-D-ribose 1-phosphate; 2-Deoxy-D-ribose 5-phosphate; D-Ribose 1,5-bisphosphate; beta-D-Glucose 6-phosphate; D-Ribulose 1,5-bisphosphate; 6-Phospho-2-dehydro-D-gluconate; D-Glucono-1,5-lactone 6-phosphate; Deoxyribose; Sedoheptulose; 2-Amino-2-deoxy-D-gluconate; 2-Dehydro-3-deoxy-6-phospho-D-gluconate; Sedoheptulose 7-phosphate; D-arabino-Hex-3-ulose 6-phosphate; 2-Keto-D-gluconic acid; D-Glucosaminate-6-phosphate

Modules complete in this genome:
Glucuronate degradation, glucuronate => pyruvate + glyceraldehyde-3P (M00061)
Pentose phosphate pathway (Pentose phosphate cycle) (M00004)
PRPP biosynthesis, ribose-5P => PRPP (M00005)
Pentose phosphate pathway, oxidative phase, glucose-6P => ribulose-5P (M00006)
Pentose phosphate pathway, non-oxidative phase, fructose-6P => ribose-5P (M00007)
Entner-Doudoroff pathway, glucose-6P => glyceraldehyde-3P + pyruvate (M00008)

Related pathways:
Glycolysis / Gluconeogenesis; Pentose and glucuronate interconversions; Galactose metabolism; Purine metabolism; Pyrimidine metabolism; Histidine metabolism; Glyoxylate and dicarboxylate metabolism; Vitamin B6 metabolism
